One subsystem of iECOK1_1307 (pascalaldo/bigg_models_data), a genome-scale metabolic model of an organism or community that the file does not name: 22 reactions and 15 genes.

1. Octadecenoate transport via proton symport
   octadecenoate (n-C18:1) [periplasm] + H+ [periplasm] => octadecenoate (n-C18:1) [cytosol] + H+ [cytosol]
   Genes: ECOK1_2626

2. betaine (glycine betaine) transport in/out via proton symport
   H+ [periplasm] + Glycine betaine [periplasm] <=> Glycine betaine [cytosol] + H+ [cytosol]
   Genes: ECOK1_4623

3. Hexadecanoate transport via proton symport
   Hexadecanoate (n-C16:0) [periplasm] + H+ [periplasm] => H+ [cytosol] + Hexadecanoate (n-C16:0) [cytosol]
   Genes: ECOK1_2625

4. 1-deoxy-d-xyluose transport
   1-deoxy-D-xylulose [extracellular space] <=> 1-deoxy-D-xylulose [periplasm]
   Genes: ECOK1_0264 or ECOK1_1562 or ECOK1_2450

5. Chitobiose transport via PTS
   Phosphoenolpyruvate [cytosol] + Chitobiose [periplasm] => Pyruvate [cytosol] + chitobiose-6-phosphate [cytosol]
   Genes: ECOK1_1856 and ECOK1_1858 and ECOK1_1857 and ECOK1_2732 and ECOK1_2733 Closed in the default model.

6. Nicotinamide riboside transport
   N-Ribosylnicotinamide [periplasm] => N-Ribosylnicotinamide [cytosol]
   Genes: ECOK1_0752

7. Octadecanoate transport via proton symport
   H+ [periplasm] + octadecanoate (n-C18:0) [periplasm] => octadecanoate (n-C18:0) [cytosol] + H+ [cytosol]
   Genes: ECOK1_2626

8. L-gulonate transport
   L-gulonate [extracellular space] <=> L-gulonate [periplasm]
   Genes: ECOK1_0264 or ECOK1_1562 or ECOK1_2450

9. Tetradecanoate transport via proton symport
   tetradecanoate (n-C14:0) [periplasm] + H+ [periplasm] => tetradecanoate (n-C14:0) [cytosol] + H+ [cytosol]
   Genes: ECOK1_2628

10. Dodecanoate transport via proton symport
   Dodecanoate (n-C12:0) [periplasm] + H+ [periplasm] => Dodecanoate (n-C12:0) [cytosol] + H+ [cytosol]
   Genes: ECOK1_2628

11. myo-inositol transport
   H+ [periplasm] + myo-Inositol [periplasm] => myo-Inositol [cytosol] + H+ [cytosol]

12. inositol transport in via proton symport
   myo-Inositol [extracellular space] + H+ [extracellular space] <=> myo-Inositol [cytosol] + H+ [cytosol]

13. tricarballylate transport into periplasm
   tricarballylate [extracellular space] => tricarballylate [periplasm]

14. L-leucine transport in via sodium symport
   L-Leucine [periplasm] + Sodium [periplasm] <=> Sodium [cytosol] + L-Leucine [cytosol]
   Genes: ECOK1_0381

15. 4-hydroxy-L-threonine transport
   4-Hydroxy-L-threonine [extracellular space] <=> 4-Hydroxy-L-threonine [periplasm]
   Genes: ECOK1_0264 or ECOK1_1562 or ECOK1_2450

16. Cyanate transport via proton symport (periplasm)
   H+ [periplasm] + Cyanate [periplasm] => Cyanate [cytosol] + H+ [cytosol]

17. S-methylmethionine permease (periplasm)
   H+ [periplasm] + S-Methyl-L-methionine [periplasm] => S-Methyl-L-methionine [cytosol] + H+ [cytosol]

18. 2-O-alpha-mannosyl-D-glycerate transport via PEP:Pyr PTS (periplasm)
   Phosphoenolpyruvate [cytosol] + 2(alpha-D-Mannosyl)-D-glycerate [periplasm] => Pyruvate [cytosol] + 2(alpha-D-Mannosyl-6-phosphate)-D-glycerate [cytosol]

19. psicoselysine transport via proton symport (periplasm)
   psicoselysine [periplasm] + H+ [periplasm] => psicoselysine [cytosol] + H+ [cytosol]

20. Indole transport via proton symport; irreversible (periplasm)
   Indole [cytosol] + H+ [cytosol] => Indole [periplasm] + H+ [periplasm]
   Genes: ECOK1_0445

21. 3-(3-hydroxyphenyl)propionate transport via proton symport; reversible (periplasm)
   3-(3-hydroxy-phenyl)propionate [periplasm] + H+ [periplasm] <=> H+ [cytosol] + 3-(3-hydroxy-phenyl)propionate [cytosol]

22. 3-hydroxycinnamic acid transport via proton symport; reversible (periplasm)
   H+ [periplasm] + 3-hydroxycinnamic acid [periplasm] <=> 3-hydroxycinnamic acid [cytosol] + H+ [cytosol]

Subsystem: Transport